Lactobacillus sp. HMSC068F07 (Tjmoutinho/Lactobacillus): Exchange and demand reactions
Organism: Lactobacillus sp. HMSC068F07
106 reactions.

Boundary reactions, extracellular, both ways: H+; L-methionine R-oxide; Pb; Glycine; L-alanylglycine; ala-L-Thr-L; ala-L-glu-L; Salicin; Cd2+; GLUM; D-Fructose; Glycerol-3-phosphate; H2O; Cu2+; D-Mannitol; Cys-Gly; GLCN; NH3; hexanesulfonate; Fe2+; Maltose; Glycerol; Gly-Met; Phosphate; L-Methionine; Choline sulfate; Zn2+; Choline; ala-L-asp-L; Sucrose; Melibiose; ethanesulfonate; Dulcose; Taurine; Gly-Phe; D-Serine; L-Serine; Xylose; D-Methionine; N-Acetyl-D-glucosamine; Butyro-betaine; Gly-Cys; Ursin; LACT; XAN; Gly-Gln; Riboflavin; Amylotriose; Sorbitol; D-Alanine; Mg; D-Mannose; Thyminose; Isethionate; butanesulfonate; L-Lysine; BET; Gly-Tyr; fe3; Na+; Mn2+; Co2+; ARSENOBETAINE; L-Methionine S-oxide; Hg2+; Ala-Leu; L-Cysteate; gly-asp-L; D-Glucose; MOPS; TRHL; D-Ribose; crotonobetaine; Sulfoacetate; gly-pro-L; Maltohexaose; Gly-Leu; O2; gly-glu-L; methanesulfonate; Ala-Gln; Uracil; L-Glutamine; met-L-ala-L; gly-asn-L; K+; Ala-His; Thiamin; CELB; L-Inositol; CO2; Spermidine; L-Arginine; L-Tryptophan; Folate; ocdca; L-Valine; L-Isoleucine; Ca2+; PAN; Heme; Sulfate; Nicotinamide ribonucleotide; Menaquinone 7; Cl-.

Boundary reactions, cytosol, both ways: Biomass.